Model Exported from COBRA Toolbox (emilpaulitz/PCM): oxylipin metabolism
Organism: an organism or community that the file does not name
7 reactions and 7 genes.

- O2, oxygen [chloroplast] + [FA0101] FA 18:3(9Z,12Z,15Z) [chloroplastMembrane] + 0.381141 prot_G00093 [chloroplast] → [FA0200] FA 18:3;O2 [(9Z,11E,15Z)-(13S)-Hydroperoxyoctadeca-9,11,15-trienoate] [chloroplastMembrane]. 13-lipoperoxidase (EC 1.13.11.12), encoded by ATws_4_1G60580.
- [FA0200] FA 18:3;O2 [(9Z,11E,15Z)-(13S)-Hydroperoxyoctadeca-9,11,15-trienoate] [chloroplastMembrane] + 0.02522 prot_G01428 [chloroplast] → [FA0200] FA 18:4;O [(9Z)-(13S)-12,13-Epoxyoctadeca-9,11,15-trienoate] [chloroplastMembrane] + H2O, water [chloroplast]. Allene oxide synthase (EC 4.2.1.92), encoded by ATws_4_5G41530.
- [FA0200] FA 18:4;O [(9Z)-(13S)-12,13-Epoxyoctadeca-9,11,15-trienoate] [chloroplastMembrane] + 0.0860222 prot_G00715 [chloroplast] → [FA0201] FA 18:4;O [(15Z)-12-Oxophyto-10,15-dienoate] [chloroplastMembrane]. Allene oxide cyclase (EC 5.3.99.6), encoded by ATws_4_3G34550.
- [FA0200] FA 18:4;O [(9Z)-(13S)-12,13-Epoxyoctadeca-9,11,15-trienoate] [chloroplastMembrane] + 0.0856296 prot_G00944 [chloroplast] → [FA0201] FA 18:4;O [(15Z)-12-Oxophyto-10,15-dienoate] [chloroplastMembrane]. Allene oxide cyclase (EC 5.3.99.6), encoded by ATws_4_3G34560.
- [FA0200] FA 18:4;O [(9Z)-(13S)-12,13-Epoxyoctadeca-9,11,15-trienoate] [chloroplastMembrane] + 0.0879259 prot_G00778 [chloroplast] → [FA0201] FA 18:4;O [(15Z)-12-Oxophyto-10,15-dienoate] [chloroplastMembrane]. Allene oxide cyclase (EC 5.3.99.6), encoded by ATws_4_3G34570.
- O2, oxygen [chloroplast] + [FA0101] FA 18:3(9Z,12Z,15Z) [chloroplastMembrane] + 0.382131 prot_G00002 [chloroplast] → [FA0200] FA 18:3;O2 [(9Z,11E,15Z)-(13S)-Hydroperoxyoctadeca-9,11,15-trienoate] [chloroplastMembrane]. 13-lipoperoxidase (EC 1.13.11.12), encoded by ATws_4_1G65320.
- O2, oxygen [chloroplast] + [FA0101] FA 18:3(9Z,12Z,15Z) [chloroplastMembrane] + 0.372517 prot_G00742 [chloroplast] → [FA0200] FA 18:3;O2 [(9Z,11E,15Z)-(13S)-Hydroperoxyoctadeca-9,11,15-trienoate] [chloroplastMembrane]. 13-lipoperoxidase (EC 1.13.11.12), encoded by ATws_4_3G41050.